TCA cycle VII (acetate-producers) in an organism or community that the file does not name
Subsystem of Oscillatoria-nigro-viridis (paromita98/RECONSTRUCTION-OF-GENOME-SCALE-METABOLIC-MODEL), a genome-scale metabolic model of an organism or community that the file does not name. It holds 26 reactions and 5 genes.

1. (S)-Malate:oxygen oxidoreductase, EC 1.1.5.4, 1.1.3.3
   O2 + L-Malate => H2O2 + Oxaloacetate  (cytosol)
   KEGG R00360; MetaNetX MNXR101715

2. acetyl-CoA:oxaloacetate C-acetyltransferase (thioester-hydrolysing), EC 2.3.3.3, 2.3.3.16, 2.3.3.1, 4.1.3.7
   H2O + Acetyl-CoA + Oxaloacetate => H+ + CoA + Citrate  (cytosol)
   Genes: NC_019729_1_2637468_2636383
   KEGG R00351; MetaNetX MNXR96920

3. citrate hydroxymutase, EC 4.2.1.3, 4.2.1.4
   Citrate <=> Isocitrate  (cytosol)
   Genes: NC_019729_1_5505146_5507746
   KEGG R01324; MetaNetX MNXR95384

4. Isocitrate:NADP+ oxidoreductase (decarboxylating), EC 1.1.1.42
   NADP + Isocitrate => CO2 + 2-Oxoglutarate + NADPH  (cytosol)
   Genes: NC_019729_1_5228460_5229875
   KEGG R00267; MetaNetX MNXR100781

5. Isocitrate:NADP+ oxidoreductase (decarboxylating), EC 1.1.1.42
   NADP + Isocitrate <=> H+ + NADPH + Oxalosuccinate  (cytosol)
   Genes: NC_019729_1_5228460_5229875
   KEGG R01899; MetaNetX MNXR105340

6. oxalosuccinate carboxy-lyase (2-oxoglutarate-forming), EC 1.1.1.42
   H+ + Oxalosuccinate => CO2 + 2-Oxoglutarate  (cytosol)
   Genes: NC_019729_1_5228460_5229875
   KEGG R00268; MetaNetX MNXR105305

7. Isocitrate:NADP+ oxidoreductase, EC 1.1.1.42
   NADP + D-threo-Isocitric acid <=> H+ + NADPH + Oxalosuccinate  (cytosol)
   Genes: NC_019729_1_5228460_5229875

8. Isocitrate:NADP+ oxidoreductase, EC 1.1.1.42
   NADP + D-erythro-Isocitric acid <=> H+ + NADPH + Oxalosuccinate  (cytosol)
   Genes: NC_019729_1_5228460_5229875

9. isocitrate hydro-lyase (cis-aconitate-forming), EC 4.2.1.3, 4.2.1.4
   Isocitrate <=> H2O + cis-Aconitate  (cytosol)
   Genes: NC_019729_1_5505146_5507746
   KEGG R01900; MetaNetX MNXR95387

10. citrate hydro-lyase (cis-aconitate-forming), EC 4.2.1.3, 4.2.1.4
   Citrate <=> H2O + cis-Aconitate  (cytosol)
   Genes: NC_019729_1_5505146_5507746
   KEGG R01325; MetaNetX MNXR95386

11. isocitrate hydro-lyase (cis-aconitate-forming), EC 4.2.1.3, 4.2.1.4
   D-threo-Isocitric acid <=> H2O + cis-Aconitate  (cytosol)
   Genes: NC_019729_1_5505146_5507746

12. isocitrate hydro-lyase (cis-aconitate-forming), EC 4.2.1.3, 4.2.1.4
   D-erythro-Isocitric acid <=> H2O + cis-Aconitate  (cytosol)
   Genes: NC_019729_1_5505146_5507746

13. citrate hydroxymutase, EC 4.2.1.3, 4.2.1.4
   Citrate <=> D-threo-Isocitric acid  (cytosol)
   Genes: NC_019729_1_5505146_5507746

14. Isocitrate:NADP+ oxidoreductase (decarboxylating), EC 1.1.1.42
   NADP + D-threo-Isocitric acid => CO2 + 2-Oxoglutarate + NADPH  (cytosol)
   Genes: NC_019729_1_5228460_5229875

15. citrate hydroxymutase, EC 4.2.1.3, 4.2.1.4
   Citrate <=> D-erythro-Isocitric acid  (cytosol)
   Genes: NC_019729_1_5505146_5507746

16. Isocitrate:NADP+ oxidoreductase (decarboxylating), EC 1.1.1.42
   NADP + D-erythro-Isocitric acid => CO2 + 2-Oxoglutarate + NADPH  (cytosol)
   Genes: NC_019729_1_5228460_5229875

17. (S)-malate hydro-lyase (fumarate-forming), EC 4.2.1.2
   L-Malate <=> H2O + Fumarate  (cytosol)
   Genes: NC_019729_1_2563492_2564862
   KEGG R01082; MetaNetX MNXR99705

18. fumarate reductase, EC 1.3.5.1
   Fumarate + Menaquinol 8 => Succinate + Menaquinone 8  (cytosol)

19. fumarate reductase complex (i.e. FRD, involved in anaerobic respiration, repressed in aerobic respiration), EC 1.3.5.1
   Succinate + Ubiquinone-8 => Fumarate + Ubiquinol-8  (cytosol)
   Genes: NC_019729_1_870793_869066

20. fumarate reductase, EC 1.3.5.1
   Fumarate + 2-Demethylmenaquinol 8 => Succinate + 2-Demethylmenaquinone 8  (cytosol)

21. Succinic dehydrogenase, EC 1.3.5.1
   Succinate + Ubiquinone-6 => Fumarate + Ubiquinol-6  (cytosol)
   Genes: NC_019729_1_870793_869066

22. succinate dehydrogenase (menaquinol 7:0 proton), EC 1.3.5.1
   Fumarate [cytosol] + mql7 [extracellular space] <=> Succinate [cytosol] + Menaquinone 7 [extracellular space]

23. succinate dehydrogenase (methylmenaquinol 7: 0proton), EC 1.3.5.1
   Fumarate [cytosol] + methymenaquinol 7 [extracellular space] => Succinate [cytosol] + methylmenaquinone 7 [extracellular space]

24. Malate dehydrogenase (menaquinone 8 as acceptor), EC 1.1.5.4, 1.1.3.3
   L-Malate + Menaquinone 8 => Oxaloacetate + Menaquinol 8  (cytosol)

25. FAD-dependent malate dehydrogenase, EC 1.1.5.4, 1.1.3.3
   L-Malate + Ubiquinone-8 => Oxaloacetate + Ubiquinol-8  (cytosol)

26. MDH4, EC 1.1.5.4, 1.1.3.3
   L-Malate + Menaquinone6 => Oxaloacetate + Menaquinol6  (cytosol)